ABA precursors in an organism or community that the file does not name
Subsystem of Model Exported from COBRA Toolbox (emilpaulitz/PCM), a genome-scale metabolic model of an organism or community that the file does not name. It holds 10 reactions and 3 genes.

1. violaxanthin-neoxanthin isomerase (epoxide-opening) (R06948), EC 5.3.99.9
   Violaxanthin → neoxanthin  (chloroplast)

2. violaxanthin-neoxanthin isomerase (epoxide-opening) (reversible) (R06948_REV), EC 5.3.99.9
   neoxanthin → Violaxanthin  (chloroplast)

3. rxn04758 (R06949_EXP_1), EC 1.14.15.24
   neoxanthin → 9'-cis-Neoxanthin  (chloroplast)
   Genes: ATBla_1_4G32560

4. R06949 (reversible) (R06949_REV_EXP_1), EC 1.14.15.24
   9'-cis-Neoxanthin → neoxanthin  (chloroplast)
   Genes: ATBla_1_4G32560

5. rxn04758 (R06949_EXP_2), EC 1.14.15.24
   neoxanthin → 9'-cis-Neoxanthin  (chloroplast)
   Genes: ATBla_1_5G51340

6. R06949 (reversible) (R06949_REV_EXP_2), EC 1.14.15.24
   9'-cis-Neoxanthin → neoxanthin  (chloroplast)
   Genes: ATBla_1_5G51340

7. 9'-cis-Neoxanthin:9-cis-epoxycarotenoid dioxygenase (R06952), EC 1.13.11.51
   O2, oxygen + 9'-cis-Neoxanthin → Xanthoxin + C25-Allenic-apo-aldehyde  (chloroplast)
   Genes: ATBla_1_3G23530

8. 9'-cis-Neoxanthin:9-cis-epoxycarotenoid dioxygenase (reversible) (R06952_REV), EC 1.13.11.51
   Xanthoxin + C25-Allenic-apo-aldehyde → O2, oxygen + 9'-cis-Neoxanthin  (chloroplast)
   Genes: ATBla_1_3G23530

9. Xanthoxin transporter, precursor for ABA production (Tr_xanth)
   Xanthoxin [chloroplast] → Xanthoxin [cytosol]

Boundary reactions, chloroplast, leaves the system: C25-Allenic-apo-aldehyde.

Genes: ATBla_1_4G32560, ATBla_1_5G51340, ATBla_1_3G23530